Cysteine Metabolism in Saccharomyces cerevisiae S288C
Subsystem of Results_151006_Anaerobic_0.25_iMM904_NADcorrected_1127_FTHFLm_g_m_n_c (tlawrence3/Tasmanian-Devil), a genome-scale metabolic model of Saccharomyces cerevisiae S288C. It holds 4 reactions and 6 genes.
The model file names no subsystems; reactions are grouped by the subsystem or pathway that their identifiers have in BiGG, VMH, KEGG or MetaCyc, so a group may be only a fragment of its pathway.

- AMP <=> Adenosine 5 phosphosulfate in the cytosol. Sulfate adenylyltransferase  ADP (EC 2.7.7.5), encoded by APA1.
- Adenosine 5 phosphosulfate => 3 Phosphoadenylyl sulfate in the cytosol. Adenylyl-sulfate kinase (EC 2.7.1.25), encoded by MET14.
- 3 Phosphoadenylyl sulfate + Reduced_thioredoxin => Adenosine 3 5 bisphosphate + Oxidized_thioredoxin in the cytosol. Phosphoadenylyl-sulfate reductase (thioredoxin) (EC 1.8.4.8), encoded by (MET16 and TRX1) or (MET16 and TRX2).
- Adenosine 3 5 bisphosphate => AMP in the cytosol. 3',5'-bisphosphate nucleotidase (EC 3.1.3.7, 3.1.3.97), encoded by MET22.

Genes: MET14, MET22, MET16, TRX1, TRX2, APA1